Starch and sucrose metabolism in an organism or community that the file does not name
Subsystem of GCF_964249795.1 (pascalaldo/bigg_models_data), a genome-scale metabolic model of an organism or community that the file does not name. It holds 9 reactions and 11 genes.
The model file names no subsystems; reactions are grouped by the subsystem or pathway that their identifiers have in BiGG, VMH, KEGG or MetaCyc, so a group may be only a fragment of its pathway.

- Cellobiose 6 phosphate C12H21O14P + H2O => D-Glucose 6-phosphate + D-Glucose + 2 H+ in the cytosol. 6PHBG_2, encoded by CLOINNGCF_964249795_00300 or CLOINNGCF_964249795_12495 or CLOINNGCF_964249795_13060 or CLOINNGCF_964249795_16895.
- H2O + Alpha,alpha'-Trehalose 6-phosphate <=> D-Fructose + D-Glucose 6-phosphate in the cytosol. Beta-fructofuranosidase, encoded by CLOINNGCF_964249795_04635.
- H2O + Maltose 6'-phosphate <=> D-Glucose 6-phosphate + D-Glucose in the cytosol. Maltose 6  phosphate glucosidase (EC 3.2.1.122), encoded by CLOINNGCF_964249795_00300 or CLOINNGCF_964249795_04635.
- Cellobiose + H2O <=> 2 D-Glucose in the cytosol. Beta-glucosidase (EC 3.2.1.21, 3.2.1.74), encoded by CLOINNGCF_964249795_05000.
- ATP + Cellobiose + H2O => ADP + D-Glucose 6-phosphate + D-Glucose + H+ in the cytosol. Beta-glucoside kinase, encoded by CLOINNGCF_964249795_07635.
- H2O + Sucrose 6-phosphate => Beta-D-fructose + D-Glucose 6-phosphate in the cytosol. FFSD_2, encoded by CLOINNGCF_964249795_09180.
- H2O + Maltose => 2 D-Glucose in the cytosol. Alpha glucosidase (EC 3.2.1.20), encoded by CLOINNGCF_964249795_09735.
- Maltose + Phosphate => H2O + Maltose 6'-phosphate in the cytosol. MNXR86162, encoded by CLOINNGCF_964249795_09740.
- Beta D Glucose 1 phosphate => D-Glucose 6-phosphate in the cytosol. PGMT_2, encoded by CLOINNGCF_964249795_19535.